Transport, extracellular in Staphylococcus aureus subsp aureus CIG1165 (part 1 of 2)
Subsystem of AGORA2 Staphylococcus aureus subsp aureus CIG1165, a genome-scale metabolic model of Staphylococcus aureus subsp aureus CIG1165, version 2.01. It holds 181 reactions and 146 genes.

1. 2-Oxobutanoate transport via proton symport, reversible
   2-Oxobutanoate [extracellular space] + proton [extracellular space] <-> 2-Oxobutanoate [cytosol] + proton [cytosol]

2. Acetaldehyde Reversible Transport
   Acetaldehyde [extracellular space] <-> Acetaldehyde [cytosol]

3. N-Acetyl-D-glucosamine transport via PEP:Pyr PTS, EC 2.7.1.69
   N-acetyl-D-glucosamine [extracellular space] + Phosphoenolpyruvate [cytosol] -> N-acetyl-D-glucosamine 6-phosphate(2-) [cytosol] + Pyruvate [cytosol]
   Genes: unknown gene and DH41_RS12005 and (DH41_RS08370 or DH41_RS15505) and (DH41_RS15505 or DH41_RS08370)

4. N-acetylneuraminic acid uptake via ABC transporter
   N-acetylneuraminate [extracellular space] + ATP [cytosol] + Water [cytosol] -> N-acetylneuraminate [cytosol] + ADP [cytosol] + proton [cytosol] + hydrogenphosphate [cytosol]

5. R acetoin diffusion
   (R)-Acetoin [extracellular space] <-> (R)-Acetoin [cytosol]

6. acetate transporter
   Acetate [extracellular space] <-> Acetate [cytosol]

7. Adenosine Transport Cnt3
   Adenosine [extracellular space] + proton [extracellular space] <-> Adenosine [cytosol] + proton [cytosol]
   Genes: DH41_RS09330

8. 2-oxoglutarate reversible transport via symport
   2-Oxoglutarate [extracellular space] + proton [extracellular space] <-> 2-Oxoglutarate [cytosol] + proton [cytosol]
   Genes: DH41_RS07060

9. L-alanyl-L-aspartate transport via ABC system
   L-alanyl-L-aspartate [extracellular space] + ATP [cytosol] + Water [cytosol] -> ADP [cytosol] + L-alanyl-L-aspartate [cytosol] + proton [cytosol] + hydrogenphosphate [cytosol]
   Genes: (DH41_RS11555 or DH41_RS11575) or (DH41_RS11545 or DH41_RS11585) or (DH41_RS11550 or DH41_RS11570) or DH41_RS05955 or (DH41_RS11560 or DH41_RS11565 or DH41_RS08230)

10. L-alanyl-L-glutamine transport via ABC system
   L-alanyl-L-glutamine [extracellular space] + ATP [cytosol] + Water [cytosol] -> ADP [cytosol] + L-alanyl-L-glutamine [cytosol] + proton [cytosol] + hydrogenphosphate [cytosol]
   Genes: (DH41_RS11575 or DH41_RS11555) or (DH41_RS11545 or DH41_RS11585) or (DH41_RS11550 or DH41_RS11570) or DH41_RS05955 or (DH41_RS11565 or DH41_RS11560 or DH41_RS08230)

11. L-alanyl-L-glutamate transport via ABC system
   L-alanyl-L-glutamate [extracellular space] + ATP [cytosol] + Water [cytosol] -> ADP [cytosol] + L-alanyl-L-glutamate [cytosol] + proton [cytosol] + hydrogenphosphate [cytosol]
   Genes: (DH41_RS11575 or DH41_RS11555) or (DH41_RS11545 or DH41_RS11585) or (DH41_RS11550 or DH41_RS11570) or DH41_RS05955 or (DH41_RS11560 or DH41_RS11565 or DH41_RS08230)

12. L-alanylglycine transport via ABC system
   L-alanylglycine [extracellular space] + ATP [cytosol] + Water [cytosol] -> ADP [cytosol] + L-alanylglycine [cytosol] + proton [cytosol] + hydrogenphosphate [cytosol]
   Genes: (DH41_RS11575 or DH41_RS11555) or (DH41_RS11545 or DH41_RS11585) or (DH41_RS11570 or DH41_RS11550) or DH41_RS05955 or (DH41_RS08230 or DH41_RS11565 or DH41_RS11560)

13. L-alanyl-L-histidine transport via ABC system
   L-alanyl-L-histidine [extracellular space] + ATP [cytosol] + Water [cytosol] -> ADP [cytosol] + L-alanyl-L-histidine [cytosol] + proton [cytosol] + hydrogenphosphate [cytosol]
   Genes: (DH41_RS11575 or DH41_RS11555) or (DH41_RS11585 or DH41_RS11545) or (DH41_RS11570 or DH41_RS11550) or DH41_RS05955 or (DH41_RS08230 or DH41_RS11565 or DH41_RS11560)

14. L-alanyl-L-leucine transport via ABC system
   L-alanyl-L-leucine [extracellular space] + ATP [cytosol] + Water [cytosol] -> ADP [cytosol] + L-alanyl-L-leucine [cytosol] + proton [cytosol] + hydrogenphosphate [cytosol]
   Genes: (DH41_RS11555 or DH41_RS11575) or (DH41_RS11545 or DH41_RS11585) or (DH41_RS11550 or DH41_RS11570) or DH41_RS05955 or (DH41_RS11565 or DH41_RS11560 or DH41_RS08230)

15. Transport of Alanine via Pat4
   L-alanine [extracellular space] <-> L-alanine [cytosol]
   Genes: 931434.3.267.peg or 931434.3.2232.peg

16. L-alanyl-L-threonine transport via ABC system
   L-alanyl-L-threonine [extracellular space] + ATP [cytosol] + Water [cytosol] -> ADP [cytosol] + L-alanyl-L-threonine [cytosol] + proton [cytosol] + hydrogenphosphate [cytosol]
   Genes: (DH41_RS11555 or DH41_RS11575) or (DH41_RS11585 or DH41_RS11545) or (DH41_RS11570 or DH41_RS11550) or DH41_RS05955 or (DH41_RS11560 or DH41_RS11565 or DH41_RS08230)

17. L-alanine transport in via proton symport
   L-alanine [extracellular space] + proton [extracellular space] -> L-alanine [cytosol] + proton [cytosol]
   Genes: DH41_RS13395

18. Alanine-Sodium Symporter
   L-alanine [extracellular space] + Sodium [extracellular space] -> L-alanine [cytosol] + Sodium [cytosol]
   Genes: DH41_RS11670

19. arbutin transport via PEP:Pyr PTS
   Arbutin [extracellular space] + Phosphoenolpyruvate [cytosol] -> Arbutin 6-phosphate [cytosol] + Pyruvate [cytosol]
   Genes: unknown genes and DH41_RS12005 and unknown genes

20. L-arabinose transport via ABC system, EC 3.6.3.17
   L-arabinose [extracellular space] + ATP [cytosol] + Water [cytosol] -> ADP [cytosol] + L-arabinose [cytosol] + proton [cytosol] + hydrogenphosphate [cytosol]
   Genes: DH41_RS08115

21. L-arginine transport via ABC system, EC 3.6.3.21
   L-arginine [extracellular space] + ATP [cytosol] + Water [cytosol] -> ADP [cytosol] + L-arginine [cytosol] + proton [cytosol] + hydrogenphosphate [cytosol]
   Genes: 931434.3.2388_30.peg

22. Y+Lat2 Utilized Transport
   L-arginine [extracellular space] + Ornithine [cytosol] <-> L-arginine [cytosol] + Ornithine [extracellular space]
   Genes: 931434.3.1631.peg or 931434.3.460.peg or 931434.3.603.peg

23. arsenobetaine transport in via ABC system
   Arsenobetaine [extracellular space] + ATP [cytosol] + Water [cytosol] -> ADP [cytosol] + Arsenobetaine [cytosol] + proton [cytosol] + hydrogenphosphate [cytosol]
   Genes: unknown gene and DH41_RS10300 and unknown gene

24. arsenobetaine transport in via proton symport
   Arsenobetaine [extracellular space] + proton [extracellular space] <-> Arsenobetaine [cytosol] + proton [cytosol]
   Genes: DH41_RS04590 or DH41_RS13360

25. arsenite transport via diffusion
   arsenite [extracellular space] <-> arsenite [cytosol]
   Genes: DH41_RS15725 or DH41_RS17995

26. Arsenate transport via permease
   arsenate [extracellular space] <-> arsenate [cytosol]
   Genes: DH41_RS17995 or DH41_RS15725

27. L-aspartate reversible transport via proton symport
   L-aspartate [extracellular space] + proton [extracellular space] <-> L-aspartate [cytosol] + proton [cytosol]
   Genes: DH41_RS05550

28. Biotin transport via ABC system
   ATP [cytosol] + Biotin [extracellular space] + Water [cytosol] -> ADP [cytosol] + Biotin [cytosol] + proton [cytosol] + hydrogenphosphate [cytosol]

29. Benzamide transport via proton symport
   Benzamide [extracellular space] + proton [extracellular space] <-> Benzamide [cytosol] + proton [cytosol]

30. beta-glucuronidase reaction product export Benzoate
   benzoate [cytosol] -> benzoate [extracellular space]

31. Calcium transport via proton antiport, irreversible
   calcium(2+) [extracellular space] + proton [cytosol] -> calcium(2+) [cytosol] + proton [extracellular space]

32. cadmium transport out via ABC system, EC 3.6.3.3, 3.6.3.46
   ATP [cytosol] + Cadmium [cytosol] + Water [cytosol] -> ADP [cytosol] + Cadmium [extracellular space] + proton [cytosol] + hydrogenphosphate [cytosol]
   Genes: DH41_RS06385

33. L-cysteinylglycine transport via ABC system
   ATP [cytosol] + L-cysteinylglycine [extracellular space] + Water [cytosol] -> ADP [cytosol] + L-cysteinylglycine [cytosol] + proton [cytosol] + hydrogenphosphate [cytosol]
   Genes: (DH41_RS11555 or DH41_RS11575) or (DH41_RS11585 or DH41_RS11545) or (DH41_RS11550 or DH41_RS11570) or DH41_RS05955 or (DH41_RS08230 or DH41_RS11560 or DH41_RS11565)

34. choline transport via ABC system
   ATP [cytosol] + Choline [extracellular space] + Water [cytosol] -> ADP [cytosol] + Choline [cytosol] + proton [cytosol] + hydrogenphosphate [cytosol]
   Genes: (DH41_RS05860 and DH41_RS05850 and DH41_RS05855 and DH41_RS05865) or DH41_RS10305

35. choline transport via proton symport, reversible
   Choline [extracellular space] + proton [extracellular space] <-> Choline [cytosol] + proton [cytosol]
   Genes: DH41_RS06665

36. Choline ABC transport
   ATP [cytosol] + Choline sulfate [extracellular space] + Water [cytosol] -> ADP [cytosol] + Choline sulfate [cytosol] + proton [cytosol] + hydrogenphosphate [cytosol]
   Genes: DH41_RS05850 and DH41_RS05855 and DH41_RS05860 and DH41_RS05865

37. CO2 Transporter via Diffusion
   Carbon dioxide [extracellular space] <-> Carbon dioxide [cytosol]

38. cobalt transport in/out via permease (no H+)
   Co2+ [cytosol] <-> Co2+ [extracellular space]
   Genes: DH41_RS05520 or DH41_RS05365

39. L-carnitine transport via ABC system
   ATP [cytosol] + L-Carnitine [extracellular space] + Water [cytosol] -> ADP [cytosol] + L-Carnitine [cytosol] + proton [cytosol] + hydrogenphosphate [cytosol]
   Genes: DH41_RS05865 and DH41_RS05860 and DH41_RS05855 and DH41_RS05850

40. Crotono-betaine ABC transport
   ATP [cytosol] + crotonobetaine [extracellular space] + Water [cytosol] -> ADP [cytosol] + crotonobetaine [cytosol] + proton [cytosol] + hydrogenphosphate [cytosol]
   Genes: unknown gene and DH41_RS10300 and unknown gene

41. L-cysteine transport via ABC system, EC 3.6.3.21
   ATP [cytosol] + L-cysteine [extracellular space] + Water [cytosol] -> ADP [cytosol] + L-cysteine [cytosol] + proton [cytosol] + hydrogenphosphate [cytosol]
   Genes: DH41_RS05700

42. cytidine transport in via proton symport
   Cytidine [extracellular space] + proton [extracellular space] -> Cytidine [cytosol] + proton [cytosol]
   Genes: DH41_RS09330

43. Cytidine Transport in via Sodium Symport
   Cytidine [extracellular space] + Sodium [extracellular space] -> Cytidine [cytosol] + Sodium [cytosol]
   Genes: DH41_RS08605

44. diacetyl transport out via proton antiport
   Diacetyl [cytosol] + proton [extracellular space] -> Diacetyl [extracellular space] + proton [cytosol]

45. deoxyadenosine transport in via proton symport reversible
   2-deoxyadenosine [extracellular space] + proton [extracellular space] <-> 2-deoxyadenosine [cytosol] + proton [cytosol]
   Genes: DH41_RS09330 and unknown gene

46. D-Alanine Transport via Proton Symport
   D-alanine [extracellular space] + proton [extracellular space] <-> D-alanine [cytosol] + proton [cytosol]
   Genes: (DH41_RS15360 or DH41_RS05815) or DH41_RS13395 or ((DH41_RS15360 or DH41_RS05815) and unknown gene)

47. deoxycytidine transport in via proton symport reversible
   Deoxycytidine [extracellular space] + proton [extracellular space] <-> Deoxycytidine [cytosol] + proton [cytosol]
   Genes: DH41_RS09330

48. Gemcitabine (2,2-difluorodeoxycytidine) Purine nucleoside ABC transporter
   ATP [cytosol] + Gemcitabine [extracellular space] + Water [cytosol] -> ADP [cytosol] + Gemcitabine [cytosol] + proton [cytosol] + hydrogenphosphate [cytosol]

49. 2,2-Difluorodeoxyuridine export
   2,2-Difluorodeoxyuridine [cytosol] -> 2,2-Difluorodeoxyuridine [extracellular space]

50. deoxyguanosine transport in via proton symport
   Deoxyguanosine [extracellular space] + proton [extracellular space] -> Deoxyguanosine [cytosol] + proton [cytosol]
   Genes: DH41_RS09330

51. deoxyinosine transport in via proton symport
   Deoxyinosine [extracellular space] + proton [extracellular space] -> Deoxyinosine [cytosol] + proton [cytosol]
   Genes: DH41_RS09330

52. Deoxyribose transport via ABC system
   ATP [cytosol] + 2-deoxy-D-ribose [extracellular space] + Water [cytosol] -> ADP [cytosol] + 2-deoxy-D-ribose [cytosol] + proton [cytosol] + hydrogenphosphate [cytosol]
   Genes: unknown genes and DH41_RS08390 and unknown gene

53. d_Serine transport via proton symport
   proton [extracellular space] + D-serine [extracellular space] <-> proton [cytosol] + D-serine [cytosol]
   Genes: DH41_RS15360 or DH41_RS05815

54. deoxyuridine transport in via proton symport
   Deoxyuridine [extracellular space] + proton [extracellular space] -> Deoxyuridine [cytosol] + proton [cytosol]
   Genes: DH41_RS09330

55. D-Lactate Transport via Proton Symport
   proton [extracellular space] + D-lactate [extracellular space] <-> proton [cytosol] + D-lactate [cytosol]

56. ethanol reversible transport via proton symport
   Ethanol [extracellular space] + proton [extracellular space] <-> Ethanol [cytosol] + proton [cytosol]

57. Fucose 1-phosphate transport via phosphate antiport
   L-Fucose 1-phosphate [extracellular space] + 2 hydrogenphosphate [cytosol] <-> L-Fucose 1-phosphate [cytosol] + 2 hydrogenphosphate [extracellular space]
   Genes: DH41_RS08155

58. iron (II) transport via ABC system
   ATP [cytosol] + Fe2+ [extracellular space] + Water [cytosol] -> ADP [cytosol] + Fe2+ [cytosol] + proton [cytosol] + hydrogenphosphate [cytosol]
   Genes: DH41_RS06510 or DH41_RS06345

59. iron (III) transport via ABC system, EC 3.6.3.30
   ATP [cytosol] + Fe3+ [extracellular space] + Water [cytosol] -> ADP [cytosol] + Fe3+ [cytosol] + proton [cytosol] + hydrogenphosphate [cytosol]

60. iron III transport
   Fe3+ [extracellular space] -> Fe3+ [cytosol]
   Genes: DH41_RS08755 and DH41_RS08760

61. Ferrichrome transport via ABC module
   ATP [cytosol] + Ferrichrome [extracellular space] + Water [cytosol] -> ADP [cytosol] + Ferrichrome [cytosol] + proton [cytosol] + hydrogenphosphate [cytosol]
   Genes: ((DH41_RS10355 or DH41_RS10360) and DH41_RS10365 and DH41_RS10370) or (DH41_RS09945 and unknown genes or (DH41_RS04540 and DH41_RS04545) or (DH41_RS11780 or DH41_RS07650 or DH41_RS04550)

62. iron (III) dicitrate transport via ABC system
   ATP [cytosol] + 2 Citrate [extracellular space] + Fe3+ [extracellular space] + Water [cytosol] -> ADP [cytosol] + 2 Citrate [cytosol] + Fe3+ [cytosol] + proton [cytosol] + hydrogenphosphate [cytosol]
   Genes: DH41_RS09765

63. Folate Transport by ABCa11
   ATP [cytosol] + Folate [cytosol] + Water [cytosol] -> ADP [cytosol] + Folate [extracellular space] + proton [cytosol] + hydrogenphosphate [cytosol]
   Genes: 931434.3.54_27.peg

64. formate transport in via proton symport
   Formate [extracellular space] + proton [extracellular space] <-> Formate [cytosol] + proton [cytosol]
   Genes: DH41_RS08565 or DH41_RS05645

65. D-fructose transport via PEP:Pyr PTS
   D-Fructose [extracellular space] + Phosphoenolpyruvate [cytosol] -> D-Fructose 1-phosphate [cytosol] + Pyruvate [cytosol]
   Genes: DH41_RS10195 and DH41_RS10195 and unknown gene and DH41_RS12005 and DH41_RS10195

66. Glucose-6-phosphate transport via phosphate antiport
   D-Glucose 6-phosphate [extracellular space] + 2 hydrogenphosphate [cytosol] -> D-Glucose 6-phosphate [cytosol] + 2 hydrogenphosphate [extracellular space]
   Genes: DH41_RS08155

67. Galactitol transport via PEP:Pyr PTS
   galactitol [extracellular space] + Phosphoenolpyruvate [cytosol] -> Galactitol 1-phosphate [cytosol] + Pyruvate [cytosol]
   Genes: unknown gene and DH41_RS12005 and DH41_RS08280 and DH41_RS08275 and DH41_RS08270

68. D-galactose transport via ABC system, EC 3.6.3.17
   ATP [cytosol] + D-Galactose [extracellular space] + Water [cytosol] -> ADP [cytosol] + D-Galactose [cytosol] + proton [cytosol] + hydrogenphosphate [cytosol]

69. D-glucosamine transport via PEP:Pyr PTS
   D-Glucosamine [extracellular space] + Phosphoenolpyruvate [cytosol] -> D-Glucosamine 6-phosphate [cytosol] + Pyruvate [cytosol]
   Genes: unknown gene and DH41_RS12005

70. gbbtn[c] ABC transport
   ATP [cytosol] + gamma-butyrobetaine [extracellular space] + Water [cytosol] -> ADP [cytosol] + gamma-butyrobetaine [cytosol] + proton [cytosol] + hydrogenphosphate [cytosol]
   Genes: unknown genes and DH41_RS10300

71. D-gluconate transport via proton symport, reversible
   D-gluconate [extracellular space] + proton [extracellular space] <-> D-gluconate [cytosol] + proton [cytosol]
   Genes: DH41_RS06120

72. D-glucose transport via ABC system, EC 3.6.3.17
   ATP [cytosol] + D-glucose [extracellular space] + Water [cytosol] -> ADP [cytosol] + D-glucose [cytosol] + proton [cytosol] + hydrogenphosphate [cytosol]
   Genes: DH41_RS08115

73. D-glucose transport via PEP:Pyr PTS
   D-glucose [extracellular space] + Phosphoenolpyruvate [cytosol] -> D-Glucose 6-phosphate [cytosol] + Pyruvate [cytosol]
   Genes: ((DH41_RS06285 or DH41_RS08005) and (DH41_RS06285 or DH41_RS08005 or DH41_RS13715) and (DH41_RS08005 or DH41_RS06285)) or ((DH41_RS06285 or DH41_RS08005 or DH41_RS13715) and (DH41_RS06285 or DH41_RS08005) and unknown gene and DH41_RS12005 and (DH41_RS08005 or DH41_RS06285)) or (DH41_RS08255 and DH41_RS08255)

74. L-glutamine transport via ABC system, EC 3.6.3.21
   ATP [cytosol] + L-glutamine [extracellular space] + Water [cytosol] -> ADP [cytosol] + L-glutamine [cytosol] + proton [cytosol] + hydrogenphosphate [cytosol]
   Genes: 931434.3.2387_24.peg

75. L-glutamate transport via ABC system, EC 3.6.3.21
   ATP [cytosol] + L-glutamate [extracellular space] + Water [cytosol] -> ADP [cytosol] + L-glutamate [cytosol] + proton [cytosol] + hydrogenphosphate [cytosol]
   Genes: DH41_RS16140

76. L-glutamate transport via proton symport, reversible
   L-glutamate [extracellular space] + proton [extracellular space] <-> L-glutamate [cytosol] + proton [cytosol]
   Genes: DH41_RS05550

77. Glycyl-L-asparagine transport via ABC system
   ATP [cytosol] + Glycyl-L-asparagine [extracellular space] + Water [cytosol] -> ADP [cytosol] + Glycyl-L-asparagine [cytosol] + proton [cytosol] + hydrogenphosphate [cytosol]
   Genes: (DH41_RS11555 or DH41_RS11575) or (DH41_RS11585 or DH41_RS11545) or (DH41_RS11570 or DH41_RS11550) or DH41_RS05955 or (DH41_RS11560 or DH41_RS11565 or DH41_RS08230)

78. Glycyl-L-aspartate transport via ABC system
   ATP [cytosol] + Glycyl-L-aspartate [extracellular space] + Water [cytosol] -> ADP [cytosol] + Glycyl-L-aspartate [cytosol] + proton [cytosol] + hydrogenphosphate [cytosol]
   Genes: (DH41_RS11555 or DH41_RS11575) or (DH41_RS11545 or DH41_RS11585) or (DH41_RS11550 or DH41_RS11570) or DH41_RS05955 or (DH41_RS08230 or DH41_RS11565 or DH41_RS11560)

79. Glycine betaine transport via ABC system
   ATP [cytosol] + glycine betaine [extracellular space] + Water [cytosol] -> ADP [cytosol] + glycine betaine [cytosol] + proton [cytosol] + hydrogenphosphate [cytosol]
   Genes: (DH41_RS10300 and unknown genes or DH41_RS10300

80. Glycine betaine transport via proton symport, reversible
   glycine betaine [extracellular space] + proton [extracellular space] <-> glycine betaine [cytosol] + proton [cytosol]
   Genes: DH41_RS13360 or DH41_RS04590

81. glycerol-3-phosphate transport in via proton symport irreversible
   Glycerol 3-phosphate [extracellular space] + proton [extracellular space] -> Glycerol 3-phosphate [cytosol] + proton [cytosol]
   Genes: DH41_RS08720

82. Gly-Cys ABC transporter
   ATP [cytosol] + Gly-Cys [extracellular space] + Water [cytosol] -> ADP [cytosol] + Gly-Cys [cytosol] + proton [cytosol] + hydrogenphosphate [cytosol]
   Genes: (DH41_RS11555 or DH41_RS11575) or (DH41_RS11585 or DH41_RS11545) or (DH41_RS11550 or DH41_RS11570) or DH41_RS05955 or (DH41_RS08230 or DH41_RS11565 or DH41_RS11560)

83. Glycerol Transport via Channel
   Glycerol [cytosol] <-> Glycerol [extracellular space]
   Genes: DH41_RS13115

84. Glycyl-L-glutamine transport via ABC system
   ATP [cytosol] + Glycyl-L-glutamine [extracellular space] + Water [cytosol] -> ADP [cytosol] + Glycyl-L-glutamine [cytosol] + proton [cytosol] + hydrogenphosphate [cytosol]
   Genes: (DH41_RS11555 or DH41_RS11575) or (DH41_RS11545 or DH41_RS11585) or (DH41_RS11550 or DH41_RS11570) or DH41_RS05955 or (DH41_RS11565 or DH41_RS11560 or DH41_RS08230)

85. Glycyl-L-glutamate transport via ABC system
   ATP [cytosol] + Glycyl-L-glutamate [extracellular space] + Water [cytosol] -> ADP [cytosol] + Glycyl-L-glutamate [cytosol] + proton [cytosol] + hydrogenphosphate [cytosol]
   Genes: (DH41_RS11575 or DH41_RS11555) or (DH41_RS11545 or DH41_RS11585) or (DH41_RS11550 or DH41_RS11570) or DH41_RS05955 or (DH41_RS08230 or DH41_RS11565 or DH41_RS11560)

86. Transport of Glycylleucine by the Apical Pept1 Amino Acid Transporters
   Glycylleucine [extracellular space] + proton [extracellular space] -> Glycylleucine [cytosol] + proton [cytosol]
   Genes: (DH41_RS11575 or DH41_RS11555) or (DH41_RS11585 or DH41_RS11545) or (DH41_RS11550 or DH41_RS11570) or DH41_RS05955 or (DH41_RS11560 or DH41_RS11565 or DH41_RS08230)